alpha-Linolenic acid metabolism in Schleiferilactobacillus harbinensis
Subsystem of Lactobacillus harbinensis strain BM-LH14723 (Tjmoutinho/Lactobacillus), a genome-scale metabolic model of Schleiferilactobacillus harbinensis. It holds 3 reactions and 1 gene.
The model file names no subsystems; reactions are grouped by the subsystem or pathway that their identifiers have in BiGG, VMH, KEGG or MetaCyc, so a group may be only a fragment of its pathway.

1. rxn07680 (rxn07680_c), EC 1.1.1.211, 1.1.1.35
   NAD + 3-Hydroxy-OPC8-CoA <=> NADH + H+ + 3-Oxo-OPC8-CoA  (cytosol)
   Genes: 304207_._4_._peg_._2550

2. rxn07688 (rxn07688_c), EC 1.1.1.211, 1.1.1.35
   NAD + 3-Hydroxy-OPC4-CoA <=> NADH + H+ + 3-Oxo-OPC4-CoA  (cytosol)
   Genes: 304207_._4_._peg_._2550

3. rxn07684 (rxn07684_c), EC 1.1.1.211, 1.1.1.35
   NAD + 3-Hydroxy-OPC6-CoA <=> NADH + H+ + 3-Oxo-OPC6-CoA  (cytosol)
   Genes: 304207_._4_._peg_._2550